One subsystem of Alcanivorax-pacificus (paromita98/RECONSTRUCTION-OF-GENOME-SCALE-METABOLIC-MODEL), a genome-scale metabolic model of Isoalcanivorax pacificus: 36 reactions and 5 genes.

- NAD + Ethanol <-> H+ + NADH + Acetaldehyde in the cytosol. Ethanol:NAD+ oxidoreductase (EC 1.1.1.1), no gene assigned.
- NAD + Glycerol <-> H+ + NADH + D-Glyceraldehyde in the cytosol. Glycerol:NAD+ oxidoreductase (EC 1.1.1.1), no gene assigned.
- NAD + Retinol <-> H+ + Retinal + NADH in the cytosol. Retinol:NAD+ oxidoreductase (EC 1.1.1.1), no gene assigned.
- H+ + NADH + Propanal <-> NAD + Optal in the cytosol. Propane-1,3-diol:NAD+ 1-oxidoreductase (EC 1.1.1.1), no gene assigned.
- NAD + 2-phenylethanol <-> H+ + NADH + alpha-Tolualdehyde in the cytosol. Phenylethylalcohol:NAD+ oxidoreductase (EC 1.1.1.1), no gene assigned.
- NAD + Tyrosol <-> H+ + NADH + 4-Hydroxyphenylacetaldehyde in the cytosol. 4-Hydroxyphenylethanol:NAD+ oxidoreductase (EC 1.1.1.1), no gene assigned.
- NAD + 5beta-Cholestane-3alpha,7alpha,26-triol <-> H+ + NADH + 3alpha,7alpha-Dihydroxy-5beta-cholestan-26-al in the cytosol. rxn03282 (EC 1.1.1.1), no gene assigned.
- NAD + 3,4-Dihydroxyphenylethyleneglycol <-> H+ + NADH + 3,4-Dihydroxymandelaldehyde in the cytosol. 3,4-Dihydroxyphenylethyleneglycol:NAD+ oxidoreductase (EC 1.1.1.1), no gene assigned.
- NAD + Isoamyl alcohol <-> H+ + NADH + 3-Methylbutanal in the cytosol. 3-Methylbutanol:NAD(P) oxidoreductase (EC 1.1.1.1), no gene assigned.
- NAD + 1-Naphthalenemethanol <-> H+ + NADH + 1-Naphthaldehyde in the cytosol. 1-hydroxymethylnaphthalene:NAD+ oxidoreductase (EC 1.1.1.1), no gene assigned.
- NAD + (2-Naphthyl)methanol <-> H+ + NADH + 2-Naphthaldehyde in the cytosol. (2-naphthyl)methanol:NAD+ oxidoreductase (EC 1.1.1.1), no gene assigned.
- H+ + NADH + Chloral hydrate -> H2O + NAD + Trichloroethanol in the cytosol. Trichloroethanol:NAD+ oxidoreductase (EC 1.1.1.1), no gene assigned.
- H+ + NADH + Aldophosphamide <-> NAD + Alcophosphamide in the cytosol. alcophosphamide:NAD+ oxidoreductase (EC 1.1.1.1), no gene assigned.
- NAD + 2-Phenyl-1,3-propanediol monocarbamate <-> H+ + NADH + 3-Carbamoyl-2-phenylpropionaldehyde in the cytosol. 2-phenyl-1,3-propanediol monocarbamate:NAD+ oxidoreductase (EC 1.1.1.1), no gene assigned.
- NAD + 4-Hydroxy-5-phenyltetrahydro-1,3-oxazin-2-one <-> H+ + NADH + 5-Phenyl-1,3-oxazinane-2,4-dione in the cytosol. 4-hydroxy-5-phenyltetrahydro-1,3-oxazin-2-one:NAD+ oxidoreductase (EC 1.1.1.1), no gene assigned.
- NAD + trans-3-Chloro-2-propene-1-ol <-> H+ + NADH + 3-Chloroallyl aldehyde in the cytosol. trans-3-Chloro-2-propene-1-ol:NAD+ oxidoreductase (EC 1.1.1.1), no gene assigned.
- NAD + cis-3-Chloro-2-propene-1-ol <-> H+ + NADH + cis-3-Chloroallyl aldehyde in the cytosol. cis-3-Chloro-2-propene-1-ol:NAD+ oxidoreductase (EC 1.1.1.1), no gene assigned.
- NADP + (2R)-2,3-dihydroxy-3-methylbutanoate <-> H+ + NADPH + (2S)-2-hydroxy-2-methyl-3-oxobutanoate in the cytosol. (R)-2,3-Dihydroxy-3-methylbutanoate:NADP+ oxidoreductase (isomerizing) (EC 1.1.1.86, 1.1.1.89), encoded by NZ_CP004387_1_730089_731102.
- TPP + (2S)-2-hydroxy-2-methyl-3-oxobutanoate <-> Pyruvate + 2-Hydroxyethyl-ThPP in the cytosol. (S)-2-Acetolactate pyruvate-lyase (carboxylating) (EC 2.2.1.6, 4.1.3.18), encoded by (NZ_CP004387_1_1315113_1313485 or NZ_CP004387_1_705470_707179) and NZ_CP004387_1_707182_707664.
- H+ + 2 Pyruvate -> CO2 + ALCTT in the cytosol. pyruvate:pyruvate acetaldehydetransferase (decarboxylating) (EC 2.2.1.6, 4.1.3.18), encoded by (NZ_CP004387_1_1315113_1313485 or NZ_CP004387_1_705470_707179) and NZ_CP004387_1_707182_707664.
- ALCTT + TPP <-> Pyruvate + 2-Hydroxyethyl-ThPP in the cytosol. 2-Acetolactate pyruvate-lyase (carboxylating) (EC 2.2.1.6, 4.1.3.18), encoded by (NZ_CP004387_1_1315113_1313485 or NZ_CP004387_1_705470_707179) and NZ_CP004387_1_707182_707664.
- H+ + Pyruvate + TPP -> CO2 + 2-Hydroxyethyl-ThPP in the cytosol. pyruvate:thiamin diphosphate acetaldehydetransferase (decarboxylating) (EC 1.2.4.1), encoded by (NZ_CP004387_1_1315113_1313485 or NZ_CP004387_1_705470_707179) and NZ_CP004387_1_707182_707664.
- 2-Hydroxyethyl-ThPP + 2-Oxobutyrate <-> TPP + 2-Aceto-2-hydroxybutanoate in the cytosol. (S)-2-Aceto-2-hydroxybutanoate pyruvate-lyase (carboxylating) (EC 2.2.1.6, 4.1.3.18), encoded by (NZ_CP004387_1_1315113_1313485 or NZ_CP004387_1_705470_707179) and NZ_CP004387_1_707182_707664.
- 2-Aceto-2-hydroxybutanoate <-> (R)-3-Hydroxy-3-methyl-2-oxopentanoate in the cytosol. (S)-2-Aceto-2-hydroxybutanoate:NADP+ oxidoreductase (isomerizing) (EC 1.1.1.86, 1.1.1.89), encoded by NZ_CP004387_1_730089_731102.
- NADP + 2,3-Dihydroxy-3-methylvalerate <-> H+ + NADPH + (R)-3-Hydroxy-3-methyl-2-oxopentanoate in the cytosol. (R)-2,3-Dihydroxy-3-methylpentanoate:NADP+ oxidoreductase (isomerizing) (EC 1.1.1.86, 1.1.1.89), encoded by NZ_CP004387_1_730089_731102.
- H+ + NADPH + 2-Aceto-2-hydroxybutanoate <-> NADP + 2,3-Dihydroxy-3-methylvalerate in the cytosol. ketol-acid reductoisomerase (2-Acetolactate) (EC 1.1.1.86, 1.1.1.89), encoded by NZ_CP004387_1_730089_731102.
- 2,3-Dihydroxy-3-methylvalerate -> H2O + 3MOP in the cytosol. (R)-2,3-Dihydroxy-3-methylpentanoate hydro-lyase (EC 4.2.1.9), encoded by NZ_CP004387_1_466888_465050.
- H+ + 3MOP -> CO2 + 2-Methylbutanal in the cytosol. (3S)-3-Methyl-2-oxopentanoate carboxy-lyase (EC 4.1.1.72), no gene assigned.
- 2,3-Dihydroxy-3-methylvalerate -> H2O + (R)-2-Oxo-3-methylpentanoate in the cytosol. dihydroxy-acid dehydratase (2,3-dihydroxy-3-methylpentanoate) (EC 4.2.1.9), encoded by NZ_CP004387_1_466888_465050.
- H+ + Pyruvate + 2-Oxobutyrate -> CO2 + 2-Aceto-2-hydroxybutanoate in the cytosol. pyruvate:2-oxobutanoate acetaldehydetransferase (decarboxylating) (EC 2.2.1.6, 4.1.3.18), encoded by (NZ_CP004387_1_1315113_1313485 or NZ_CP004387_1_705470_707179) and NZ_CP004387_1_707182_707664.
- H+ + 2 Pyruvate -> CO2 + (2S)-2-hydroxy-2-methyl-3-oxobutanoate in the cytosol. pyruvate:pyruvate acetaldehydetransferase (decarboxylating) (EC 2.2.1.6, 4.1.3.18), encoded by (NZ_CP004387_1_1315113_1313485 or NZ_CP004387_1_705470_707179) and NZ_CP004387_1_707182_707664.
- (2S)-2-hydroxy-2-methyl-3-oxobutanoate <-> 2-Oxo-3-hydroxyisovalerate in the cytosol. (S)-2-Acetolactate methylmutase (EC 1.1.1.86, 1.1.1.89), encoded by NZ_CP004387_1_730089_731102.
- NADP + 2,3-Dihydroxy-isovalerate <-> H+ + NADPH + 2-Oxo-3-hydroxyisovalerate in the cytosol. (R)-2,3-Dihydroxy-3-methylbutanoate:NADP+ oxidoreductase (isomerizing) (EC 1.1.1.86, 1.1.1.89), encoded by NZ_CP004387_1_730089_731102.
- H+ + ALCTT + NADPH -> NADP + 2,3-Dihydroxy-isovalerate in the cytosol. 2,3-Dihydroxy-3-methylbutanoate:NADP+ oxidoreductase (isomerizing) (EC 1.1.1.86, 1.1.1.89), encoded by NZ_CP004387_1_730089_731102.
- 2,3-Dihydroxy-isovalerate -> H2O + 3-Methyl-2-oxobutanoate in the cytosol. 2,3-Dihydroxy-3-methylbutanoate hydro-lyase (EC 4.2.1.9), encoded by NZ_CP004387_1_466888_465050.
- (2R)-2,3-dihydroxy-3-methylbutanoate -> H2O + 3-Methyl-2-oxobutanoate in the cytosol. (R)-2,3-Dihydroxy-3-methylbutanoate hydro-lyase (EC 4.2.1.9), encoded by NZ_CP004387_1_466888_465050.

Subsystem: pyruvate fermentation to isobutanol (engineered)